Propanoate metabolism in Mycoplasma suis (strain KI_3806)
Subsystem of Path2Models BMID000000140522, a genome-scale metabolic model of Mycoplasma suis (strain KI_3806). It holds 1 reaction.
The model assigns no subsystems; reactions are grouped by the KEGG pathway of their KEGG reaction, so a group may be only a fragment of its pathway. Arrows are two-way because the pipeline did not curate directions.

1. Propane-1,3-diol:NAD+ 1-oxidoreductase (MNXR15038_i), EC 1.1.1.1, 1.1.1.202
   H(+) + NADH(2-) + propanal <-> propan-1-ol + NAD(+)  (intracellular)